# Amino sugar and nucleotide sugar metabolism - Francisella philomiragia subsp. philomiragia ATCC 25015 O#319L
KEGG pathway fpt00520
Organism: Francisella philomiragia subsp. philomiragia ATCC 25015 O#319L (Prokaryotes > Bacteria > other Gammaproteobacteria > Francisella)
The steps and any description are KEGG's general ones. This genome's genes are matched to them by orthology.
Class: Metabolism > Glycan biosynthesis and metabolism

[UDP-MurNAc biosynthesis, Fru-6P => UDP-MurNAc (module M00995, complete in this genome)]
Step 1: D-Fructose 6-phosphate => D-Glucosamine 6-phosphate. L-Glutamine + D-Fructose 6-phosphate <=> L-Glutamate + D-Glucosamine 6-phosphate (R00768, EC 2.6.1.16). Catalysed by glutamine---fructose-6-phosphate transaminase (isomerizing): glmS (BZ13_1699), BZ13_65.
Step 2: D-Glucosamine 6-phosphate <=> alpha-D-Glucosamine 1-phosphate. alpha-D-Glucosamine 1-phosphate <=> D-Glucosamine 6-phosphate (R02060, EC 5.4.2.10). Catalysed by phosphoglucosamine mutase: glmM (BZ13_1053).
Step 3: alpha-D-Glucosamine 1-phosphate => N-Acetyl-alpha-D-glucosamine 1-phosphate. Acetyl-CoA + alpha-D-Glucosamine 1-phosphate <=> CoA + N-Acetyl-alpha-D-glucosamine 1-phosphate (R05332, EC 2.3.1.157). Catalysed by bifunctional UDP-N-acetylglucosamine pyrophosphorylase / glucosamine-1-phosphate N-acetyltransferase: glmU (BZ13_1698).
Step 4: N-Acetyl-alpha-D-glucosamine 1-phosphate => UDP-N-acetyl-alpha-D-glucosamine. UTP + N-Acetyl-alpha-D-glucosamine 1-phosphate <=> Diphosphate + UDP-N-acetyl-alpha-D-glucosamine (R00416, EC 2.7.7.23). Catalysed by bifunctional UDP-N-acetylglucosamine pyrophosphorylase / glucosamine-1-phosphate N-acetyltransferase: glmU.
Step 5: UDP-N-acetyl-alpha-D-glucosamine => UDP-N-acetyl-3-(1-carboxyvinyl)-D-glucosamine. Phosphoenolpyruvate + UDP-N-acetyl-alpha-D-glucosamine <=> UDP-N-acetyl-3-(1-carboxyvinyl)-D-glucosamine + Orthophosphate (R00660, EC 2.5.1.7). Catalysed by UDP-N-acetylglucosamine 1-carboxyvinyltransferase: BZ13_1663.
Step 6: UDP-N-acetyl-3-(1-carboxyvinyl)-D-glucosamine => UDP-N-acetylmuramate. UDP-N-acetylmuramate + NAD+ <=> UDP-N-acetyl-3-(1-carboxyvinyl)-D-glucosamine + NADH + H+ (R03191, EC 1.3.1.98). Catalysed by UDP-N-acetylmuramate dehydrogenase: murB (BZ13_1664). Alternatively: UDP-N-acetylmuramate + NADP+ <=> UDP-N-acetyl-3-(1-carboxyvinyl)-D-glucosamine + NADPH + H+ (R03192, EC 1.3.1.98). Catalysed by UDP-N-acetylmuramate dehydrogenase: murB.

[UDP-Glc biosynthesis, Glc => UDP-Glc (module M00549, complete in this genome)]
Step 1: alpha-D-Glucose => alpha-D-Glucose 6-phosphate. ATP + alpha-D-Glucose <=> ADP + alpha-D-Glucose 6-phosphate (R01786, EC 2.7.1.2). Catalysed by glucokinase: glk (BZ13_1673); glucokinase: BZ13_184, BZ13_1851, BZ13_1852.
Step 2: alpha-D-Glucose 6-phosphate <=> D-Glucose 1-phosphate. D-Glucose 1-phosphate <=> alpha-D-Glucose 6-phosphate (R00959, EC 5.4.2.2). Catalysed by phosphoglucomutase: BZ13_1746.
Step 3: D-Glucose 1-phosphate <=> UDP-glucose. UTP + D-Glucose 1-phosphate <=> Diphosphate + UDP-glucose (R00289, EC 2.7.7.9). Catalysed by UTP--glucose-1-phosphate uridylyltransferase: galU (BZ13_121).

[GDP-Man biosynthesis, Fru-6P => GDP-Man (module M01000, complete in this genome)]
Step 1: D-Fructose 6-phosphate <=> D-Mannose 6-phosphate. D-Mannose 6-phosphate <=> D-Fructose 6-phosphate (R00772, EC 5.3.1.8). Catalysed by mannose-6-phosphate isomerase: BZ13_1626.
Step 2: D-Mannose 6-phosphate <=> D-Mannose 1-phosphate (R01818, EC 5.4.2.8). Catalysed by phosphomannomutase: BZ13_732.
Step 3: D-Mannose 1-phosphate <=> GDP-mannose. GTP + D-Mannose 1-phosphate <=> Diphosphate + GDP-mannose (R00885, EC 2.7.7.13). Catalysed by mannose-1-phosphate guanylyltransferase: BZ13_757.

[UDP-Gal biosynthesis, Gal => UDP-Gal (module M00554, complete in this genome)]
Step 1: alpha-D-Galactose => alpha-D-Galactose 1-phosphate. ATP + alpha-D-Galactose <=> ADP + alpha-D-Galactose 1-phosphate (R01092, EC 2.7.1.6). Catalysed by galactokinase: galK (BZ13_146).
Step 2: alpha-D-Galactose 1-phosphate <=> UDP-alpha-D-galactose. UDP-glucose + alpha-D-Galactose 1-phosphate <=> D-Glucose 1-phosphate + UDP-alpha-D-galactose (R00955, EC 2.7.7.12). Catalysed by UDPglucose--hexose-1-phosphate uridylyltransferase: galT (BZ13_147).

[Further reactions]
* 1,6-Anhydro-N-acetyl-beta-muramate => N-Acetylmuramic acid 6-phosphate. ATP + 1,6-Anhydro-N-acetyl-beta-muramate + H2O <=> ADP + N-Acetylmuramic acid 6-phosphate (R12755, EC 2.7.1.170). Catalysed by anhydro-N-acetylmuramic acid kinase: BZ13_634.
* UDP-glucose <=> UDP-alpha-D-galactose (R00291, EC 5.1.3.2). Catalysed by UDP-glucose 4-epimerase: galE (BZ13_514).
* UDP-N-acetyl-alpha-D-glucosamine <=> UDP-N-acetyl-D-mannosamine (R00420, EC 5.1.3.14). Catalysed by UDP-N-acetylglucosamine 2-epimerase (non-hydrolysing): BZ13_862.
* Chitin => N-Acetyl-D-glucosamine. Chitin + H2O <=> N-Acetyl-D-glucosamine + Chitin (R01206, EC 3.2.1.14). Catalysed by chitinase: BZ13_1173, BZ13_1861, BZ13_1864, BZ13_883.
* N-Acetyl-D-glucosamine 6-phosphate => D-Glucosamine 6-phosphate. N-Acetyl-D-glucosamine 6-phosphate + H2O <=> D-Glucosamine 6-phosphate + Acetate (R02059, EC 3.5.1.25). Catalysed by N-acetylglucosamine-6-phosphate deacetylase: nagA (BZ13_88).
* Chitin => Chitobiose. Chitin + H2O <=> Chitobiose + Chitin (R02334, EC 3.2.1.14). Catalysed by chitinase: BZ13_1173, BZ13_1861, BZ13_1864, BZ13_883.
* Chitobiose => N-Acetyl-D-glucosamine. Chitobiose + H2O <=> 2 N-Acetyl-D-glucosamine (R00022, EC 3.2.1.52). Catalysed by beta-N-acetylhexosaminidase: BZ13_178; hexosaminidase: BZ13_67.
* N-Acetylmuramic acid 6-phosphate <=> N-Acetyl-D-glucosamine 6-phosphate. (R)-Lactate + N-Acetyl-D-glucosamine 6-phosphate <=> N-Acetylmuramic acid 6-phosphate + H2O (R08555, EC 4.2.1.126). Catalysed by N-acetylmuramic acid 6-phosphate etherase: murQ (BZ13_888).
* alpha-D-Glucose 6-phosphate <=> beta-D-Fructose 6-phosphate (R02740, EC 5.3.1.9). Catalysed by glucose-6-phosphate isomerase: pgi (BZ13_1917).
* alpha-D-Glucose 6-phosphate <=> D-Fructose 6-phosphate (R13199, EC 5.3.1.9). Catalysed by glucose-6-phosphate isomerase: pgi.
* D-Glucose 1-phosphate <=> ADP-glucose. ATP + D-Glucose 1-phosphate <=> Diphosphate + ADP-glucose (R00948, EC 2.7.7.27). Catalysed by glucose-1-phosphate adenylyltransferase: glgC (BZ13_1747).
* D-Glucose 1-phosphate => dTDP-glucose. dTTP + D-Glucose 1-phosphate <=> Diphosphate + dTDP-glucose (R02328, EC 2.7.7.24). Catalysed by glucose-1-phosphate thymidylyltransferase: rfbA (BZ13_753).
* D-Fructose => D-Fructose 6-phosphate. ATP + D-Fructose <=> ADP + D-Fructose 6-phosphate (R00760, EC 2.7.1.4). Catalysed by fructokinase: BZ13_1897.

[Modules complete in this genome]
* UDP-Glc biosynthesis, Glc => UDP-Glc (M00549)
* UDP-Gal biosynthesis, Gal => UDP-Gal (M00554)
* UDP-GlcNAc biosynthesis, prokaryotes, Fru-6P => UDP-GlcNAc (M00909)
* UDP-MurNAc biosynthesis, Fru-6P => UDP-MurNAc (M00995)
* GDP-Man biosynthesis, Fru-6P => GDP-Man (M01000)
